# Nucleotide metabolism - Chryseobacterium sp. T16E-39
KEGG pathway chry01232
Organism: Chryseobacterium sp. T16E-39 (Prokaryotes > Bacteria > Bacteroidota > Chryseobacterium)
Derived from the reference map by orthology, which does not show that the pathway is active here.
Class: Pathway map

[Deoxyribonucleotide biosynthesis, ADP/GDP/CDP/UDP => dATP/dGTP/dCTP/dUTP (module M00053, complete in this genome)]
Step 1: ADP => dADP. dADP + Thioredoxin disulfide + H2O <=> Thioredoxin + ADP (R02017, EC 1.17.4.1). Catalysed by ribonucleoside-diphosphate reductase alpha chain: CEY12_09865; ribonucleoside-diphosphate reductase beta chain: CEY12_09855.
Step 2: dADP <=> dATP. ATP + dADP <=> ADP + dATP (R01137, EC 2.7.4.6). Catalysed by nucleoside-diphosphate kinase: CEY12_01955.
Step 3: New starting compound: GDP => dGDP. dGDP + Thioredoxin disulfide + H2O <=> GDP + Thioredoxin (R02019, EC 1.17.4.1). Catalysed by ribonucleoside-diphosphate reductase alpha chain: CEY12_09865; ribonucleoside-diphosphate reductase beta chain: CEY12_09855.
Step 4: dGDP <=> dGTP. ATP + dGDP <=> ADP + dGTP (R01857, EC 2.7.4.6). Catalysed by nucleoside-diphosphate kinase: CEY12_01955.
Step 5: New starting compound: CDP => dCDP. dCDP + Thioredoxin disulfide + H2O <=> Thioredoxin + CDP (R02024, EC 1.17.4.1). Catalysed by ribonucleoside-diphosphate reductase alpha chain: CEY12_09865; ribonucleoside-diphosphate reductase beta chain: CEY12_09855.
Step 6: dCDP <=> dCTP. ATP + dCDP <=> ADP + dCTP (R02326, EC 2.7.4.6). Catalysed by nucleoside-diphosphate kinase: CEY12_01955.
Step 7: New starting compound: UDP <=> dUDP. dUDP + Thioredoxin disulfide + H2O <=> Thioredoxin + UDP (R02018, EC 1.17.4.1). Catalysed by ribonucleoside-diphosphate reductase alpha chain: CEY12_09865; ribonucleoside-diphosphate reductase beta chain: CEY12_09855.
Step 8: dUDP <=> dUTP. ATP + dUDP <=> ADP + dUTP (R02331, EC 2.7.4.6). Catalysed by nucleoside-diphosphate kinase: CEY12_01955.

[Guanine ribonucleotide biosynthesis, IMP => GDP,GTP (module M00050, complete in this genome)]
Step 1: IMP => Xanthosine 5'-phosphate. IMP + NAD+ + H2O <=> Xanthosine 5'-phosphate + NADH + H+ (R01130, EC 1.1.1.205). Catalysed by IMP dehydrogenase: CEY12_12460.
Step 2: Xanthosine 5'-phosphate => GMP. ATP + Xanthosine 5'-phosphate + Ammonia <=> AMP + Diphosphate + GMP (R01230, EC 6.3.5.2). Catalysed by GMP synthase (glutamine-hydrolysing): CEY12_00165. Alternatively: ATP + Xanthosine 5'-phosphate + L-Glutamine + H2O <=> AMP + Diphosphate + GMP + L-Glutamate (R01231, EC 6.3.5.2). Catalysed by GMP synthase (glutamine-hydrolysing): CEY12_00165.
Step 3: GMP <=> GDP. ATP + GMP <=> ADP + GDP (R00332, EC 2.7.4.8). Catalysed by guanylate kinase: CEY12_10705.
Step 4: GDP <=> GTP. ATP + GDP <=> ADP + GTP (R00330, EC 2.7.4.6). Catalysed by nucleoside-diphosphate kinase: CEY12_01955.

[Pyrimidine ribonucleotide biosynthesis, UMP => UDP/UTP,CDP/CTP (module M00052, complete in this genome)]
Step 1: UMP <=> UDP. ATP + UMP <=> ADP + UDP (R00158, EC 2.7.4.22). Catalysed by uridylate kinase: CEY12_02725.
Step 2: UDP <=> UTP. ATP + UDP <=> ADP + UTP (R00156, EC 2.7.4.6). Catalysed by nucleoside-diphosphate kinase: CEY12_01955.
Step 3: UTP => CTP. ATP + UTP + Ammonia <=> ADP + Orthophosphate + CTP (R00571, EC 6.3.4.2). Catalysed by CTP synthase: CEY12_11140. Alternatively: ATP + UTP + L-Glutamine + H2O <=> ADP + Orthophosphate + CTP + L-Glutamate (R00573, EC 6.3.4.2). Catalysed by CTP synthase: CEY12_11140.
Step 4: CTP <=> CDP. ATP + CDP <=> ADP + CTP (R00570, EC 2.7.4.6). Catalysed by nucleoside-diphosphate kinase: CEY12_01955.

[Adenine ribonucleotide biosynthesis, IMP => ADP,ATP (module M00049, complete in this genome)]
Step 1: IMP => N6-(1,2-Dicarboxyethyl)-AMP. GTP + IMP + L-Aspartate <=> GDP + Orthophosphate + N6-(1,2-Dicarboxyethyl)-AMP (R01135, EC 6.3.4.4). Catalysed by adenylosuccinate synthase: CEY12_11980, CEY12_19890.
Step 2: N6-(1,2-Dicarboxyethyl)-AMP => AMP. N6-(1,2-Dicarboxyethyl)-AMP <=> Fumarate + AMP (R01083, EC 4.3.2.2). Catalysed by adenylosuccinate lyase: CEY12_06915.
Step 3: AMP <=> ADP. ATP + AMP <=> 2 ADP (R00127, EC 2.7.4.3). Catalysed by adenylate kinase: CEY12_19865.
Step 4: ADP <=> ATP. ATP + NDP <=> ADP + Nucleoside triphosphate (R00331, EC 2.7.4.6). Catalysed by nucleoside-diphosphate kinase: CEY12_01955.

[Pyrimidine deoxyribonucleotide biosynthesis, UDP => dTTP (module M00938, partly present)]
Step 1: UDP <=> dUDP. Reaction R02018 (CEY12_09865, CEY12_09855), as in step 7 of module M00053.
Step 2: dUDP <=> dUTP. Reaction R02331 (CEY12_01955), as in step 8 of module M00053.
Step 3: dUTP => dUMP. Reaction R02100. No gene is listed for this step.
Step 4: dUMP => dTMP. dUMP + 5,10-Methylenetetrahydrofolate <=> Dihydrofolate + dTMP (R02101, EC 2.1.1.45). Catalysed by thymidylate synthase: CEY12_08785.
Step 5: dTMP => dTDP. Reaction R02094. No gene is listed for this step.
Step 6: dTDP <=> dTTP. ATP + dTDP <=> ADP + dTTP (R02093, EC 2.7.4.6). Catalysed by nucleoside-diphosphate kinase: CEY12_01955.

[Adenine ribonucleotide degradation, AMP => Urate (module M00958, partly present)]
Step 1: AMP => IMP. Reaction R00181. No gene is listed for this step.
Step 2: IMP => Inosine. IMP + H2O <=> Inosine + Orthophosphate (R01126, EC 3.1.3.5). Catalysed by 5'-nucleotidase: CEY12_02505, CEY12_18595; 5'/3'-nucleotidase: CEY12_14595.
Step 3: From the substrate of step 1: AMP => Adenosine. AMP + H2O <=> Adenosine + Orthophosphate (R00183, EC 3.1.3.5). Catalysed by 5'-nucleotidase: CEY12_02505, CEY12_18595; 5'/3'-nucleotidase: CEY12_14595.
Step 4: Adenosine => Inosine. Adenosine + H2O <=> Inosine + Ammonia (R01560, EC 3.5.4.4). Catalysed by adenosine deaminase CECR1: CEY12_07150.
Step 5: Inosine <=> Hypoxanthine. Inosine + Orthophosphate <=> Hypoxanthine + alpha-D-Ribose 1-phosphate (R01863, EC 2.4.2.1). Catalysed by purine-nucleoside phosphorylase: CEY12_11485; purine-nucleoside phosphorylase: deoD (CEY12_18305).
Step 6: Hypoxanthine => Xanthine. Reaction R01768 or R01769. No gene is listed for this step.
Step 7: Xanthine => Urate. Reaction R02103 or R02107. No gene is listed for this step.

[Guanine ribonucleotide degradation, GMP => Urate (module M00959, partly present)]
Step 1: GMP => Guanosine. GMP + H2O <=> Guanosine + Orthophosphate (R01227, EC 3.1.3.5). Catalysed by 5'-nucleotidase: CEY12_02505, CEY12_18595; 5'/3'-nucleotidase: CEY12_14595.
Step 2: Guanosine <=> Guanine. Guanosine + Orthophosphate <=> Guanine + alpha-D-Ribose 1-phosphate (R02147, EC 2.4.2.1). Catalysed by purine-nucleoside phosphorylase: CEY12_11485; purine-nucleoside phosphorylase: deoD.
Step 3: Guanine => Xanthine. Reaction R01676. No gene is listed for this step.
Step 4: Xanthine => Urate. Reaction R02103 or R02107. No gene is listed for this step.

[Further reactions]
Adenine <=> AMP. AMP + Diphosphate <=> Adenine + 5-Phospho-alpha-D-ribose 1-diphosphate (R00190, EC 2.4.2.7). Catalysed by adenine phosphoribosyltransferase: CEY12_15220.
Adenine => Hypoxanthine. Adenine + H2O <=> Hypoxanthine + Ammonia (R01244, EC 3.5.4.2). Catalysed by adenine deaminase: ade (CEY12_07195).
Hypoxanthine => IMP. IMP + Diphosphate <=> Hypoxanthine + 5-Phospho-alpha-D-ribose 1-diphosphate (R01132, EC 2.4.2.8). Catalysed by hypoxanthine phosphoribosyltransferase: CEY12_19870.
GMP => IMP. IMP + Ammonia + NADP+ <=> GMP + NADPH + H+ (R01134, EC 1.7.1.7). Catalysed by GMP reductase: CEY12_14570.
dGTP => Deoxyguanosine. dGTP + H2O <=> Deoxyguanosine + Triphosphate (R01856, EC 3.1.5.1). Catalysed by dGTPase: CEY12_06480.
dGMP => Deoxyguanosine. dGMP + H2O <=> Deoxyguanosine + Orthophosphate (R01968, EC 3.1.3.5). Catalysed by 5'-nucleotidase: CEY12_02505, CEY12_18595; 5'/3'-nucleotidase: CEY12_14595.
Deoxyguanosine <=> Guanine. Deoxyguanosine + Orthophosphate <=> Guanine + 2-Deoxy-D-ribose 1-phosphate (R01969, EC 2.4.2.1). Catalysed by purine-nucleoside phosphorylase: CEY12_11485; purine-nucleoside phosphorylase: deoD.
Guanine => GMP. GMP + Diphosphate <=> Guanine + 5-Phospho-alpha-D-ribose 1-diphosphate (R01229, EC 2.4.2.8). Catalysed by hypoxanthine phosphoribosyltransferase: CEY12_19870.
dGMP <=> dGDP. ATP + dGMP <=> ADP + dGDP (R02090, EC 2.7.4.8). Catalysed by guanylate kinase: CEY12_10705.
Uracil => UMP. UMP + Diphosphate <=> Uracil + 5-Phospho-alpha-D-ribose 1-diphosphate (R00966, EC 2.4.2.9). Catalysed by uracil phosphoribosyltransferase: CEY12_10405.
UMP => Uridine. UMP + H2O <=> Uridine + Orthophosphate (R00963, EC 3.1.3.5). Catalysed by 5'-nucleotidase: CEY12_02505, CEY12_18595; 5'/3'-nucleotidase: CEY12_14595.
Uridine => UMP. ATP + Uridine <=> ADP + UMP (R00964, EC 2.7.1.48). Catalysed by uridine kinase: CEY12_04960.
Uridine => UMP. GTP + Uridine <=> GDP + UMP (R00968, EC 2.7.1.48). Catalysed by uridine kinase: CEY12_04960.
Uridine <=> Uracil. Uridine + Orthophosphate <=> Uracil + alpha-D-Ribose 1-phosphate (R01876, EC 2.4.2.3). Catalysed by uridine phosphorylase: CEY12_02195.
CMP => Cytidine. CMP + H2O <=> Cytidine + Orthophosphate (R00511, EC 3.1.3.5). Catalysed by 5'-nucleotidase: CEY12_02505, CEY12_18595; 5'/3'-nucleotidase: CEY12_14595.
Cytidine => CMP. ATP + Cytidine <=> ADP + CMP (R00513, EC 2.7.1.48). Catalysed by uridine kinase: CEY12_04960.
CMP <=> CDP. ATP + CMP <=> ADP + CDP (R00512, EC 2.7.4.25). Catalysed by CMP/dCMP kinase: CEY12_02715.
Cytidine => CMP. GTP + Cytidine <=> GDP + CMP (R00517, EC 2.7.1.48). Catalysed by uridine kinase: CEY12_04960.
Cytidine => Uridine. Cytidine + H2O <=> Uridine + Ammonia (R01878, EC 3.5.4.5). Catalysed by cytidine deaminase: CEY12_08900, CEY12_11590.
dCMP => dUMP. dCMP + H2O <=> dUMP + Ammonia (R01663, EC 3.5.4.12). Catalysed by dCMP deaminase: CEY12_13005.
dUMP => Deoxyuridine. dUMP + H2O <=> Deoxyuridine + Orthophosphate (R02102, EC 3.1.3.5). Catalysed by 5'-nucleotidase: CEY12_02505, CEY12_18595; 5'/3'-nucleotidase: CEY12_14595.
Deoxyuridine => dUMP. ATP + Deoxyuridine <=> ADP + dUMP (R02099, EC 2.7.1.21). Catalysed by thymidine kinase: CEY12_14545.
dCMP => Deoxycytidine. dCMP + H2O <=> Deoxycytidine + Orthophosphate (R01664, EC 3.1.3.5). Catalysed by 5'-nucleotidase: CEY12_02505, CEY12_18595; 5'/3'-nucleotidase: CEY12_14595.
Deoxycytidine => dCMP. ATP + Deoxycytidine <=> ADP + dCMP (R01666, EC 2.7.1.74). Catalysed by deoxyadenosine/deoxycytidine kinase: CEY12_06965.
dCMP <=> dCDP. ATP + dCMP <=> ADP + dCDP (R01665, EC 2.7.4.25). Catalysed by CMP/dCMP kinase: CEY12_02715.
Deoxycytidine => Deoxyuridine. Deoxycytidine + H2O <=> Deoxyuridine + Ammonia (R02485, EC 3.5.4.5). Catalysed by cytidine deaminase: CEY12_08900, CEY12_11590.
dTMP => Thymidine. dTMP + H2O <=> Thymidine + Orthophosphate (R01569, EC 3.1.3.5). Catalysed by 5'-nucleotidase: CEY12_02505, CEY12_18595; 5'/3'-nucleotidase: CEY12_14595.
Thymidine => dTMP. ATP + Thymidine <=> ADP + dTMP (R01567, EC 2.7.1.21). Catalysed by thymidine kinase: CEY12_14545.
dTTP => dTMP. dTTP + H2O <=> dTMP + Diphosphate (R11323, EC 3.6.1.-). Catalysed by nucleoside triphosphate pyrophosphatase: maf (CEY12_14465).
Adenosine <=> Adenine. Adenosine + Orthophosphate <=> Adenine + alpha-D-Ribose 1-phosphate (R01561, EC 2.4.2.1). Catalysed by purine-nucleoside phosphorylase: CEY12_11485; purine-nucleoside phosphorylase: deoD.
Xanthine => Xanthosine 5'-phosphate. Xanthosine 5'-phosphate + Diphosphate <=> Xanthine + 5-Phospho-alpha-D-ribose 1-diphosphate (R02142, EC 2.4.2.8). Catalysed by hypoxanthine phosphoribosyltransferase: CEY12_19870.
Xanthosine 5'-phosphate => Xanthosine. Xanthosine 5'-phosphate + H2O <=> Xanthosine + Orthophosphate (R02719, EC 3.1.3.5). Catalysed by 5'-nucleotidase: CEY12_02505, CEY12_18595; 5'/3'-nucleotidase: CEY12_14595.
Xanthosine <=> Xanthine. Xanthosine + Orthophosphate <=> Xanthine + alpha-D-Ribose 1-phosphate (R02297, EC 2.4.2.1). Catalysed by purine-nucleoside phosphorylase: CEY12_11485; purine-nucleoside phosphorylase: deoD.
UTP => UMP. UTP + H2O <=> UMP + Diphosphate (R00662, EC 3.6.1.-). Catalysed by nucleoside triphosphate pyrophosphatase: maf.
CTP => CMP. CTP + H2O <=> CMP + Diphosphate (R00515, EC 3.6.1.-). Catalysed by nucleoside triphosphate pyrophosphatase: maf.
XTP => Xanthosine 5'-phosphate. XTP + H2O <=> Xanthosine 5'-phosphate + Diphosphate (R02720, EC 3.6.1.66). Catalysed by XTP/dITP diphosphohydrolase: rdgB (CEY12_21345).
dIDP <=> dITP. ATP + dIDP <=> ADP + dITP (R03530, EC 2.7.4.6). Catalysed by nucleoside-diphosphate kinase: CEY12_01955.
dITP => 2'-Deoxyinosine 5'-phosphate. dITP + H2O <=> 2'-Deoxyinosine 5'-phosphate + Diphosphate (R03531, EC 3.6.1.66). Catalysed by XTP/dITP diphosphohydrolase: rdgB.
2'-Deoxyinosine 5'-phosphate => Deoxyinosine. 2'-Deoxyinosine 5'-phosphate + H2O <=> Deoxyinosine + Orthophosphate (R12958, EC 3.1.3.5). Catalysed by 5'-nucleotidase: CEY12_02505, CEY12_18595; 5'/3'-nucleotidase: CEY12_14595.
Deoxyinosine <=> Hypoxanthine. Deoxyinosine + Orthophosphate <=> Hypoxanthine + 2-Deoxy-D-ribose 1-phosphate (R02748, EC 2.4.2.1). Catalysed by purine-nucleoside phosphorylase: CEY12_11485; purine-nucleoside phosphorylase: deoD.
IDP <=> ITP. ATP + IDP <=> ADP + ITP (R00722, EC 2.7.4.6). Catalysed by nucleoside-diphosphate kinase: CEY12_01955.
dAMP <=> dADP. ATP + dAMP <=> ADP + dADP (R01547, EC 2.7.4.3). Catalysed by adenylate kinase: CEY12_19865.
dAMP => Deoxyadenosine. dAMP + H2O <=> Deoxyadenosine + Orthophosphate (R02088, EC 3.1.3.5). Catalysed by 5'-nucleotidase: CEY12_02505, CEY12_18595; 5'/3'-nucleotidase: CEY12_14595.
Deoxyadenosine => dAMP. ATP + Deoxyadenosine <=> ADP + dAMP (R02089, EC 2.7.1.76). Catalysed by deoxyadenosine/deoxycytidine kinase: CEY12_06965.
Deoxyadenosine => Deoxyinosine. Deoxyadenosine + H2O <=> Deoxyinosine + Ammonia (R02556, EC 3.5.4.4). Catalysed by adenosine deaminase CECR1: CEY12_07150.
Deoxyadenosine <=> Adenine. Deoxyadenosine + Orthophosphate <=> Adenine + 2-Deoxy-D-ribose 1-phosphate (R02557, EC 2.4.2.1). Catalysed by purine-nucleoside phosphorylase: CEY12_11485; purine-nucleoside phosphorylase: deoD.

[Modules complete in this genome]
Adenine ribonucleotide biosynthesis, IMP => ADP,ATP (M00049)
Guanine ribonucleotide biosynthesis, IMP => GDP,GTP (M00050)
Pyrimidine ribonucleotide biosynthesis, UMP => UDP/UTP,CDP/CTP (M00052)
Deoxyribonucleotide biosynthesis, ADP/GDP/CDP/UDP => dATP/dGTP/dCTP/dUTP (M00053)
